MLST in Vibrio parahaemolyticus RIMD 2210633
Subsystem of Vibrio parahaemolyticus RIMD 2210633 SEED model (ModelSEED/ProjectNotebooks), a genome-scale metabolic model of Vibrio parahaemolyticus RIMD 2210633. It holds 4 reactions and 3 genes.

1. Acetyl-CoA:orthophosphate acetyltransferase, EC 2.3.1.8
   Phosphate + Acetyl-CoA + H+ ⇌ CoA + Acetylphosphate  (cytosol)
   Genes: peg.2083

2. ATP:(d)GMP phosphotransferase, EC 2.7.4.8
   ATP + dGMP ⇌ ADP + dGDP  (cytosol)
   Genes: peg.161

3. ATP:(d)GMP phosphotransferase, EC 2.7.4.8
   ATP + GMP ⇌ ADP + GDP  (cytosol)
   Genes: peg.161

4. D-Glyceraldehyde-3-phosphate ketol-isomerase, EC 5.3.1.1
   Glyceraldehyde3-phosphate ⇌ Glycerone-phosphate  (cytosol)
   Genes: peg.239